One subsystem of Alcanivorax-pacificus (paromita98/RECONSTRUCTION-OF-GENOME-SCALE-METABOLIC-MODEL), a genome-scale metabolic model of Isoalcanivorax pacificus: 28 reactions and 1 gene.

1. Succinyl-CoA:acetyl-CoA C-acyltransferase, EC 2.3.1.16
   CoA + 3-Oxoadipyl-CoA => Acetyl-CoA + Succinyl-CoA  (cytosol)

2. acetyl-CoA:propanoyl-CoA 2-C-acetyltransferase, EC 2.3.1.16
   Acetyl-CoA + Propionyl-CoA <=> CoA + 2-Methylacetoacetyl-CoA  (cytosol)

3. (2S,3S)-3-hydroxy-2-methylbutanoyl-CoA:NAD+ oxidoreductase, EC 1.1.1.178
   NAD + 2-methyl-3-hydroxy-butyryl-CoA <=> H+ + NADH + 2-Methylacetoacetyl-CoA  (cytosol)
   Genes: NZ_CP004387_1_1285375_1285965

4. 3-hydroxy-2-methylbutyryl-CoA-dehydrogenase, EC 1.1.1.178
   NAD + 3-Hydroxy-2-methyl-butyryl-CoA <=> 2 H+ + NADH + 2-Methylacetoacetyl-CoA  (cytosol)
   Genes: NZ_CP004387_1_1285375_1285965

5. Acetyl-CoA:propanoate CoA-transferase, EC 2.8.3.1
   Acetyl-CoA + Propionate <=> Acetate + Propionyl-CoA  (cytosol)

6. rxn03798, EC 2.8.3.1
   Acetate + Lactoyl-CoA <=> H+ + L-Lactate + Acetyl-CoA  (cytosol)

7. butanoyl-CoA:acetyl-CoA C-butanoyltransferase, EC 2.3.1.16
   Acetyl-CoA + Butyryl-CoA <=> CoA + 3-Oxohexanoyl-CoA  (cytosol)

8. Octanoyl-CoA:acetyl-CoA C-acyltransferase, EC 2.3.1.16
   Acetyl-CoA + Octanoyl-CoA <=> CoA + 3-Oxodecanoyl-CoA  (cytosol)

9. myristoyl-CoA:acetylCoA C-myristoyltransferase, EC 2.3.1.16
   Acetyl-CoA + Myristoyl-CoA <=> CoA + 3-Oxopalmitoyl-CoA  (cytosol)

10. Decanoyl-CoA:acetyl-CoA C-acyltransferase, EC 2.3.1.16
   Acetyl-CoA + Decanoyl-CoA <=> CoA + 3-Oxododecanoyl-CoA  (cytosol)

11. Hexanoyl-CoA:acetyl-CoA C-acyltransferase, EC 2.3.1.16
   Acetyl-CoA + Hexanoyl-CoA <=> CoA + 3-Oxooctanoyl-CoA  (cytosol)

12. rxn03796, EC 2.3.1.16
   CoA + Benzoyl acetyl-CoA <=> H+ + Acetyl-CoA + Benzoyl-CoA  (cytosol)

13. Acyl-CoA:acetyl-CoA C-acyltransferase, EC 2.3.1.16
   Acetyl-CoA + Acyl-CoA <=> CoA + 3-Oxoacyl-CoA  (cytosol)

14. Lauroyl-CoA:acetyl-CoA C-acyltransferase, EC 2.3.1.16
   Acetyl-CoA + Lauroyl-CoA <=> CoA + 3-Oxotetradecanoyl-CoA  (cytosol)

15. rxn07681, EC 2.3.1.16
   Acetyl-CoA + OPC6-CoA <=> CoA + 3-Oxo-OPC8-CoA  (cytosol)

16. rxn07685, EC 2.3.1.16
   Acetyl-CoA + OPC4-CoA <=> CoA + 3-Oxo-OPC6-CoA  (cytosol)

17. rxn07689, EC 2.3.1.16
   Acetyl-CoA + (+)-7-Isojasmonic acid CoA <=> CoA + 3-Oxo-OPC4-CoA  (cytosol)

18. rxn07727, EC 2.3.1.16
   Acetyl-CoA + (4Z,7Z,10Z,13Z,16Z,19Z)-Docosahexaenoyl-CoA <=> CoA + (6Z,9Z,12Z,15Z,18Z,21Z)-3-Oxotetracosahexa-6,9,12,15,18,21-enoyl-CoA  (cytosol)

19. rxn07743, EC 2.3.1.16
   Acetyl-CoA + (4Z,7Z,10Z,13Z,16Z)-Docosapentaenoyl-CoA <=> CoA + (6Z,9Z,12Z,15Z,18Z)-3-Oxotetracosapenta-6,9,12,15,18-enoyl-CoA  (cytosol)

20. 7-methyl-3-oxo-6-octenoyl-CoA:acetyl-CoA C-acyltransferase, EC 2.3.1.16
   CoA + 7-Methyl-3-oxo-6-octenoyl-CoA <=> Acetyl-CoA + 5-Methylhex-4-enoyl-CoA  (cytosol)

21. 3-methylcrotonyl-CoA:acetyl-CoA C-acyltransferase, EC 2.3.1.16
   CoA + 5-Methyl-3-oxo-4-hexenoyl-CoA <=> H+ + Acetyl-CoA + Dimethylacryloyl-CoA  (cytosol)

22. lactoyl-CoA:propanoate CoA-transferase, EC 2.8.3.1
   Propionate + Lactoyl-CoA <=> H+ + L-Lactate + Propionyl-CoA  (cytosol)

23. (S)-3-Hydroxybutanoyl-CoA hydro-lyase, EC 4.2.1.150
   (S)-3-Hydroxybutyryl-CoA <=> H2O + Crotonyl-CoA  (cytosol)

24. (3R)-3-Hydroxybutanoyl-CoA hydro-lyase, EC 4.2.1.150
   (R)-3-Hydroxybutanoyl-CoA <=> H2O + Crotonyl-CoA  (cytosol)

25. rxn03874, EC 4.2.1.150
   H2O + H+ + Crotonyl-CoA <=> 3-Hydroxybutanoyl-CoA  (cytosol)

26. 2-methyl-branched-chain-acyl-CoA:NAD+ 2-oxidoreductase, EC 1.3.8.5, 1.3.1.52
   H+ + NADH + Tiglyl-CoA => NAD + 2-Methylbutyryl-CoA  (cytosol)

27. acetyl-CoA C-acyltransferase, putative / 3-ketoacyl-CoA thiolase, putative, EC 2.3.1.16
   CoA + 3alpha,7alpha-Dihydroxy-5beta-24-oxocholestanoyl-CoA => Propionyl-CoA + Chenodeoxyglycocholoyl-CoA  (cytosol)

28. 3-ketoacyl-CoA thiolase, EC 2.3.1.16
   CoA + 3-Oxostearoyl-CoA => H+ + Acetyl-CoA + Palmitoyl-CoA  (cytosol)

Subsystem: propanoate fermentation to 2-methylbutanoate